One subsystem of Synechocystis_6803 (krotlkpt/syn-growth-fit), a genome-scale metabolic model of Synechocystis sp. PCC 6803: 5 reactions and 5 genes.
The model file names no subsystems; reactions are grouped by the subsystem or pathway that their identifiers have in BiGG, VMH, KEGG or MetaCyc, so a group may be only a fragment of its pathway.

- ATP + Acetate + CoA => AMP + Diphosphate + Acetyl-CoA in the cytosol. Acetyl-CoA synthetase (EC 6.2.1.1), encoded by sll0542. KEGG R00235; MetaNetX MNXR190571.
- Acetyl-CoA + Orthophosphate => CoA + Acetyl phosphate in the cytosol. Phosphotransacetylase (EC 2.3.1.8), encoded by slr2132. KEGG R00230; MetaNetX MNXR188714.
- ATP + Acetate <=> ADP + Acetyl phosphate in the cytosol. Acetate kinase (EC 2.7.2.1), encoded by sll1299. KEGG R00315; MetaNetX MNXR95269.
- Acetaldehyde + NADH + H+ => Ethanol + NAD+ in the cytosol. Alcohol dehydrogenase  reverse rxn  acetaldehyde   ethanol (EC 1.1.1.1), encoded by sll0990. KEGG R00754; MetaNetX MNXR95725.
- (R)-Lactate + NAD+ <=> Pyruvate + NADH + H+ in the cytosol. D-lactate dehydrogenase (EC 1.1.1.28), encoded by slr1556. KEGG R00704; MetaNetX MNXR101037.

Subsystem: Pyruvate metabolism